# Citrate cycle (TCA cycle) - Chlamydia pneumoniae CWL029
KEGG pathway cpn00020
Organism: Chlamydia pneumoniae CWL029 (Prokaryotes > Bacteria > Chlamydiota > Chlamydia)
Genes are placed on KEGG's reference pathway by orthology. The organism may not use every step.
Class: Metabolism > Carbohydrate metabolism

Citrate cycle, second carbon oxidation, 2-oxoglutarate => oxaloacetate (module M00011, complete in this genome)
1) 2-Oxoglutarate + Enzyme N6-(lipoyl)lysine => [Dihydrolipoyllysine-residue succinyltransferase] S-succinyldihydrolipoyllysine. 2-Oxoglutarate + Thiamin diphosphate <=> 3-Carboxy-1-hydroxypropyl-ThPP + CO2 (R00621, EC 1.2.4.2). Catalysed by 2-oxoglutarate dehydrogenase E1 component: sucA (CPn_0378). Then: 3-Carboxy-1-hydroxypropyl-ThPP + Enzyme N6-(lipoyl)lysine <=> [Dihydrolipoyllysine-residue succinyltransferase] S-succinyldihydrolipoyllysine + Thiamin diphosphate (R03316, EC 1.2.4.2). Catalysed by 2-oxoglutarate dehydrogenase E1 component: sucA. Alternatively: 2-Oxoglutarate + Enzyme N6-(lipoyl)lysine <=> [Dihydrolipoyllysine-residue succinyltransferase] S-succinyldihydrolipoyllysine + CO2 (R01700, EC 1.2.4.2). Catalysed by 2-oxoglutarate dehydrogenase E1 component: sucA.
2) [Dihydrolipoyllysine-residue succinyltransferase] S-succinyldihydrolipoyllysine <=> Succinyl-CoA + Enzyme N6-(dihydrolipoyl)lysine. Succinyl-CoA + Enzyme N6-(dihydrolipoyl)lysine <=> CoA + [Dihydrolipoyllysine-residue succinyltransferase] S-succinyldihydrolipoyllysine (R02570, EC 2.3.1.61). Catalysed by 2-oxoglutarate dehydrogenase E2 component (dihydrolipoamide succinyltransferase): sucB_1 (CPn_0377), sucB_2 (CPn_0527).
3) Enzyme N6-(dihydrolipoyl)lysine <=> Enzyme N6-(lipoyl)lysine. Enzyme N6-(dihydrolipoyl)lysine + NAD+ <=> Enzyme N6-(lipoyl)lysine + NADH + H+ (R07618, EC 1.8.1.4). Catalysed by dihydrolipoyl dehydrogenase: lpdA (CPn_0833).
4) Succinyl-CoA <=> Succinate. ATP + Succinate + CoA <=> ADP + Orthophosphate + Succinyl-CoA (R00405, EC 6.2.1.5). Catalysed by succinyl-CoA synthetase alpha subunit: sucD (CPn_0974); succinyl-CoA synthetase beta subunit: sucC (CPn_0973).
5) Succinate <=> Fumarate. Quinone + Succinate <=> Hydroquinone + Fumarate (R02164, EC 1.3.5.1). Catalysed by succinate dehydrogenase flavoprotein subunit: sdhA (CPn_0789); succinate dehydrogenase iron-sulfur subunit: sdhB (CPn_0790); succinate dehydrogenase cytochrome b subunit: sdhC (CPn_0788).
6) Fumarate <=> (S)-Malate. (S)-Malate <=> Fumarate + H2O (R01082, EC 4.2.1.2). Catalysed by fumarate hydratase, class II: fumC (CPn_1013).
7) (S)-Malate <=> Oxaloacetate. (S)-Malate + NAD+ <=> Oxaloacetate + NADH + H+ (R00342, EC 1.1.1.37). Catalysed by malate dehydrogenase: mdhC (CPn_1028).

Pyruvate oxidation, pyruvate => acetyl-CoA (module M00307, complete in this genome)
1) Pyruvate + Thiamin diphosphate => 2-(alpha-Hydroxyethyl)thiamine diphosphate. Pyruvate + Thiamin diphosphate <=> 2-(alpha-Hydroxyethyl)thiamine diphosphate + CO2 (R00014, EC 1.2.4.1). Catalysed by pyruvate dehydrogenase E1 component subunit alpha: pdhA (CPn_0304); pyruvate dehydrogenase E1 component subunit beta: pdhB (CPn_0305).
2) 2-(alpha-Hydroxyethyl)thiamine diphosphate + Enzyme N6-(lipoyl)lysine <=> [Dihydrolipoyllysine-residue acetyltransferase] S-acetyldihydrolipoyllysine + Thiamin diphosphate (R03270, EC 1.2.4.1). Catalysed by pyruvate dehydrogenase E1 component subunit alpha: pdhA; pyruvate dehydrogenase E1 component subunit beta: pdhB.
3) [Dihydrolipoyllysine-residue acetyltransferase] S-acetyldihydrolipoyllysine <=> Acetyl-CoA + Enzyme N6-(dihydrolipoyl)lysine. Acetyl-CoA + Enzyme N6-(dihydrolipoyl)lysine <=> CoA + [Dihydrolipoyllysine-residue acetyltransferase] S-acetyldihydrolipoyllysine (R02569, EC 2.3.1.12). Catalysed by pyruvate dehydrogenase E2 component (dihydrolipoyllysine-residue acetyltransferase): pdhC (CPn_0306).
Alternative to steps 1-3: Pyruvate => Acetyl-CoA. Pyruvate + CoA + NAD+ <=> Acetyl-CoA + CO2 + NADH + H+ (R00209, EC 1.2.1.104). Catalysed by pyruvate dehydrogenase E1 component subunit alpha: pdhA; pyruvate dehydrogenase E1 component subunit beta: pdhB; dihydrolipoyl dehydrogenase: lpdA; pyruvate dehydrogenase E2 component (dihydrolipoyllysine-residue acetyltransferase): pdhC.
4) Enzyme N6-(dihydrolipoyl)lysine <=> Enzyme N6-(lipoyl)lysine. Reaction R07618 (lpdA), as in step 3 of module M00011.

Further reactions
Oxaloacetate => Phosphoenolpyruvate. GTP + Oxaloacetate <=> GDP + Phosphoenolpyruvate + CO2 (R00431, EC 4.1.1.32). Catalysed by phosphoenolpyruvate carboxykinase (GTP): pckA (CPn_0851).
Oxaloacetate => Phosphoenolpyruvate. ITP + Oxaloacetate <=> IDP + Phosphoenolpyruvate + CO2 (R00726, EC 4.1.1.32). Catalysed by phosphoenolpyruvate carboxykinase (GTP): pckA.

Modules complete in this genome
Citrate cycle, second carbon oxidation, 2-oxoglutarate => oxaloacetate (M00011)
Pyruvate oxidation, pyruvate => acetyl-CoA (M00307)
